Path2Models BMID000000141719: Fatty acid degradation
Organism: Bifidobacterium longum subsp. infantis (strain 157F)
4 reactions and 8 genes.
The model assigns no subsystems; reactions are grouped by the KEGG pathway of their KEGG reaction, so a group may be only a fragment of its pathway. Arrows are two-way because the pipeline did not curate directions.

1. Palmitate:CoA ligase (AMP-forming) (MNXR2003_i), EC 6.2.1.12, 6.2.1.3
   diphosphate(3-) + AMP + palmitoyl-CoA <-> palmitate + CoA + ATP  (intracellular)
   Genes: BLIF_0343 or BLIF_0797 or BLIF_1125 or BLIF_1571
   KEGG R01280

2. primary_alcohol:NAD+ oxidoreductase (MNXR5765_i), EC 1.1.1.1, 1.1.1.71
   H(+) + NADH(2-) + aldehyde <-> NAD(+) + a primary alcohol  (intracellular)
   Genes: BLIF_0541 or BLIF_1753
   KEGG R00623, R07326

3. Aldehyde:NAD+ oxidoreductase (MNXR5569_i), EC 1.2.1.3, 1.2.1.5
   H2O + aldehyde + NAD(+) <-> 2 H(+) + NADH(2-) + fatty acid anion  (intracellular)
   Genes: BLIF_0505
   KEGG R00538, R00631

4. (S)-3-Hydroxybutanoyl-CoA:NAD+ oxidoreductase (MNXR2899_i), EC 1.1.1.157, 1.1.1.211, 1.1.1.35
   H(+) + NADH(2-) + acetoacetyl-CoA(4-) <-> (S)-3-hydroxybutanoyl-CoA(4-) + NAD(+)  (intracellular)
   Genes: BLIF_1433
   KEGG R01975